# Cardiolipin Biosynthesis CL(i-15:0/16:0/i-17:0/i-19:0) (SMP0688417)

Organism: Rattus norvegicus
Category: Metabolite Pathway / Metabolic
Propagated by homology from SMP0236081

## Description
Cardiolipin (CL) is an important component of the inner mitochondrial membrane where it constitutes about 20% of the total lipid composition. It is essential for the optimal function of numerous enzymes that are involved in mitochondrial energy metabolism (Wikipedia). Cardiolipin biosynthesis occurs mainly in the mitochondria, but there also exists an alternative synthesis route for CDP-diacylglycerol that takes place in the endoplasmic reticulum. This second route may supplement this pathway. All membrane-localized enzymes are coloured dark green in the image. First, dihydroxyacetone phosphate (or glycerone phosphate) from glycolysis is used by the cytosolic enzyme glycerol-3-phosphate dehydrogenase [NAD(+)] to synthesize sn-glycerol 3-phosphate. Second, the mitochondrial outer membrane enzyme glycerol-3-phosphate acyltransferase esterifies an acyl-group to the sn-1 position of sn-glycerol 3-phosphate to form 1-acyl-sn-glycerol 3-phosphate (lysophosphatidic acid or LPA). Third, the enzyme 1-acyl-sn-glycerol-3-phosphate acyltransferase converts LPA into phosphatidic acid (PA or 1,2-diacyl-sn-glycerol 3-phosphate) by esterifying an acyl-group to the sn-2 position of the glycerol backbone. PA is then transferred to the inner mitochondrial membrane to continue cardiolipin synthesis. Fourth, magnesium-dependent phosphatidate cytidylyltransferase catalyzes the conversion of PA into CDP-diacylglycerol. Fifth, CDP-diacylglycerol--glycerol-3-phosphate 3-phosphatidyltransferase synthesizes phosphatidylglycerophosphate (PGP). Sixth, phosphatidylglycerophosphatase and protein-tyrosine phosphatase dephosphorylates PGP to form phosphatidylglycerol (PG). Last, cardiolipin synthase catalyzes the synthesis of cardiolipin by transferring a phosphatidyl group from a second CDP-diacylglycerol to PG. It requires a divalent metal cation cofactor.

## References
PMID 15057822, PMID 22673903, PMID 15489334, PMID 15632090